One subsystem of Path2Models BMID000000141335, a genome-scale metabolic model of Lactobacillus reuteri (strain JCM 1112): 1 reaction and 1 gene.
The model assigns no subsystems; reactions are grouped by the KEGG pathway of their KEGG reaction, so a group may be only a fragment of its pathway. Arrows are two-way because the pipeline did not curate directions.

reaction | equation | compartment | EC | gene rule | PMID
R05506 | CoA + 3-oxo-3-phenylpropionyl-CoA <-> acetyl-CoA(4-) + benzoyl-CoA | intracellular | 2.3.1.-, 2.3.1.16 | LAR_1788 | -

Subsystem: Ethylbenzene degradation